1-Acyl-sn-glycero-3-phosphoglycerol (N-C16:0) metabolism (SMP0679639)

Organism: Megamonas hypermegale
Category: Metabolite Pathway / Metabolic
Propagated by homology from SMP0653502

Summary:
The metabolism of 1-Acyl-sn-glycero-3-phosphoethanolamine compounds represents a tightly coordinated sequence of biosynthetic and degradative processes that connect lipid metabolism with central carbon pathways such as glycolysis. The pathway typically begins with the formation of glycerol 3-phosphate, generated through the NADPH-dependent reduction of dihydroxyacetone phosphate (DHAP) by glycerol-3-phosphate dehydrogenase, linking the lipid pathway to glycolytic intermediates. This glycerol 3-phosphate then serves as a foundational scaffold for phospholipid biosynthesis. In the first acylation step, glycerol-3-phosphate acyltransferase transfers an acyl group from a corresponding acyl-CoA (such as lauroyl-, myristoyl-, or palmitoyl-CoA) to the sn-1 position, producing a lysophosphatidic acid (LysoPA) species. A second acyl chain, typically unsaturated, is added at the sn-2 position by 1-acylglycerol-3-phosphate O-acyltransferase, forming a fully acylated phosphatidic acid (PA). This PA is then activated by CDP-diglyceride synthetase using cytidine triphosphate (CTP) to yield CDP-diacylglycerol (CDP-DG), a key intermediate in the biosynthesis of phospholipids. Through the action of phosphatidylserine synthase, L-serine is incorporated to form phosphatidylserine (PS), which is subsequently decarboxylated by phosphatidylserine decarboxylase to produce phosphatidylethanolamine (PE). This PE can then undergo N-acylation of its ethanolamine headgroup, catalyzed by phospholipase A1, which transfers an additional acyl group (often saturated) from an acyl-CoA to form 1-Acyl-sn-glycero-3-phosphoethanolamine (N-acyl-PE). At this point, the N-acyl-PE molecule may function as a membrane-associated signaling or structural lipid. However, it can also be routed back into central metabolism. Glycerophosphoryl diester phosphodiesterase hydrolyzes the compound to yield 1-acyl-sn-glycerol 3-phosphate, ethanolamine, and a proton. The liberated ethanolamine is further catabolized by ethanolamine ammonia-lyase, which converts it into acetaldehyde and ammonia. Acetaldehyde is then oxidized by acetaldehyde dehydrogenase in the presence of NAD⁺ and Coenzyme A to form acetyl-CoA, a core metabolic intermediate that feeds directly into the TCA cycle or glycolysis via the acetyl-CoA.